One subsystem of GCA_900447045.1 (dienerlab/2026_strain_course), a genome-scale metabolic model of an organism or community that the file does not name: 4 reactions and 4 genes.

reaction | equation | compartment | EC | gene rule | PMID
L-Glutamate:ammonia ligase (ADP-forming) | NH3 + ATP + L-Glutamate => Phosphate + H+ + ADP + L-Glutamine | cytosol | 6.3.1.2 | UAWH01000014_1_1196 or UAWH01000014_1_1198 | -
L-Aspartate ammonia-lyase | L-Aspartate => NH3 + Fumarate | cytosol | 4.3.1.1 | UAWH01000005_1_503 or UAWH01000015_1_204 | -
glutamine synthetase, putative | NH3 + ATP + Undecaprenyl-diphospho-N-acetylmuramoyl-(N-acetylglucosamine)-L-alanyl-D-glutamyl-L-lysyl-D-alanyl-D-alanine => Phosphate + H+ + ADP + Undecaprenyl-diphospho-N-acetylmuramoyl-(N-acetylglucosamine)-L-alanyl-D-glutaminyl-L-lysyl-D-alanyl-D-alanine | cytosol | 6.3.1.2 | UAWH01000014_1_1196 or UAWH01000014_1_1198 | -
glutamine synthetase, putative | NH3 + ATP + Undecaprenyl-diphospho-N-acetylmuramoyl--N-acetylglucosamine-L-ala-D-glu-meso-2-6-diaminopimeloyl-D-ala-D-ala => Phosphate + H+ + ADP + Undecaprenyl-diphospho-N-acetylmuramoyl-(N-acetylglucosamine)-L-alanyl-D-glutaminyl-meso-2,6-diaminopimeloyl-D-alanyl-D-alanine | cytosol | 6.3.1.2 | UAWH01000014_1_1196 or UAWH01000014_1_1198 | -

Subsystem: L-aspartate degradation III (anaerobic)